One subsystem of Pseudomonas_E_qingdaonensis_S29_bc29_testmultiplegenomes (TheMEMOLab/SalmonMicrobialGenomeAtlas_SMGA), a genome-scale metabolic model of an organism or community that the file does not name: 18 reactions and 5 genes.

1. Hydrolysis of L-alanyl-L-aspartate
   L-alanyl-L-aspartate + Water <-> L-alanine + L-aspartate  (cytosol)
   Genes: (Pseudomonas_E_qingdaonensis_S29_bc29__testmultiplegenomes.RAST.CDS.219 or Pseudomonas_E_qingdaonensis_S29_bc29__testmultiplegenomes.RAST.CDS.3305) or (Pseudomonas_E_qingdaonensis_S29_bc29__testmultiplegenomes.RAST.CDS.500 or Pseudomonas_E_qingdaonensis_S29_bc29__testmultiplegenomes.RAST.CDS.501) or Pseudomonas_E_qingdaonensis_S29_bc29__testmultiplegenomes.RAST.CDS.3501

2. Hydrolysis of L-alanyl-L-glutamine
   L-alanyl-L-glutamine + Water <-> L-alanine + L-glutamine  (cytosol)
   Genes: (Pseudomonas_E_qingdaonensis_S29_bc29__testmultiplegenomes.RAST.CDS.219 or Pseudomonas_E_qingdaonensis_S29_bc29__testmultiplegenomes.RAST.CDS.3305) or (Pseudomonas_E_qingdaonensis_S29_bc29__testmultiplegenomes.RAST.CDS.501 or Pseudomonas_E_qingdaonensis_S29_bc29__testmultiplegenomes.RAST.CDS.500) or Pseudomonas_E_qingdaonensis_S29_bc29__testmultiplegenomes.RAST.CDS.3501

3. Hydrolysis of L-alanyl-L-glutamate
   L-alanyl-L-glutamate + Water <-> L-alanine + L-glutamate  (cytosol)
   Genes: (Pseudomonas_E_qingdaonensis_S29_bc29__testmultiplegenomes.RAST.CDS.219 or Pseudomonas_E_qingdaonensis_S29_bc29__testmultiplegenomes.RAST.CDS.3305) or (Pseudomonas_E_qingdaonensis_S29_bc29__testmultiplegenomes.RAST.CDS.501 or Pseudomonas_E_qingdaonensis_S29_bc29__testmultiplegenomes.RAST.CDS.500) or Pseudomonas_E_qingdaonensis_S29_bc29__testmultiplegenomes.RAST.CDS.3501

4. Hydrolysis of L-alanylglycine
   L-alanylglycine + Water <-> L-alanine + Glycine  (cytosol)
   Genes: (Pseudomonas_E_qingdaonensis_S29_bc29__testmultiplegenomes.RAST.CDS.219 or Pseudomonas_E_qingdaonensis_S29_bc29__testmultiplegenomes.RAST.CDS.3305) or (Pseudomonas_E_qingdaonensis_S29_bc29__testmultiplegenomes.RAST.CDS.500 or Pseudomonas_E_qingdaonensis_S29_bc29__testmultiplegenomes.RAST.CDS.501) or Pseudomonas_E_qingdaonensis_S29_bc29__testmultiplegenomes.RAST.CDS.3501

5. Hydrolysis of L-alanyl-L-histidine
   L-alanyl-L-histidine + Water <-> L-alanine + L-histidine  (cytosol)
   Genes: (Pseudomonas_E_qingdaonensis_S29_bc29__testmultiplegenomes.RAST.CDS.3305 or Pseudomonas_E_qingdaonensis_S29_bc29__testmultiplegenomes.RAST.CDS.219) or (Pseudomonas_E_qingdaonensis_S29_bc29__testmultiplegenomes.RAST.CDS.501 or Pseudomonas_E_qingdaonensis_S29_bc29__testmultiplegenomes.RAST.CDS.500) or Pseudomonas_E_qingdaonensis_S29_bc29__testmultiplegenomes.RAST.CDS.3501

6. Hydrolysis of L-alanyl-L-leucine
   L-alanyl-L-leucine + Water <-> L-alanine + L-leucine  (cytosol)
   Genes: (Pseudomonas_E_qingdaonensis_S29_bc29__testmultiplegenomes.RAST.CDS.219 or Pseudomonas_E_qingdaonensis_S29_bc29__testmultiplegenomes.RAST.CDS.3305) or (Pseudomonas_E_qingdaonensis_S29_bc29__testmultiplegenomes.RAST.CDS.501 or Pseudomonas_E_qingdaonensis_S29_bc29__testmultiplegenomes.RAST.CDS.500) or Pseudomonas_E_qingdaonensis_S29_bc29__testmultiplegenomes.RAST.CDS.3501

7. Hydrolysis of L-alanyl-L-threonine
   L-alanyl-L-threonine + Water <-> L-alanine + L-threonine  (cytosol)
   Genes: (Pseudomonas_E_qingdaonensis_S29_bc29__testmultiplegenomes.RAST.CDS.3305 or Pseudomonas_E_qingdaonensis_S29_bc29__testmultiplegenomes.RAST.CDS.219) or (Pseudomonas_E_qingdaonensis_S29_bc29__testmultiplegenomes.RAST.CDS.501 or Pseudomonas_E_qingdaonensis_S29_bc29__testmultiplegenomes.RAST.CDS.500) or Pseudomonas_E_qingdaonensis_S29_bc29__testmultiplegenomes.RAST.CDS.3501

8. Hydrolysis of L-methionyl-L-alanine
   Water + L-methionyl-L-alanine <-> L-alanine + L-methionine  (cytosol)
   Genes: (Pseudomonas_E_qingdaonensis_S29_bc29__testmultiplegenomes.RAST.CDS.3305 or Pseudomonas_E_qingdaonensis_S29_bc29__testmultiplegenomes.RAST.CDS.219) or (Pseudomonas_E_qingdaonensis_S29_bc29__testmultiplegenomes.RAST.CDS.500 or Pseudomonas_E_qingdaonensis_S29_bc29__testmultiplegenomes.RAST.CDS.501) or Pseudomonas_E_qingdaonensis_S29_bc29__testmultiplegenomes.RAST.CDS.3501

9. Hydrolysis of Glycyl-L-methionine
   Glycyl-L-methionine + Water <-> Glycine + L-methionine  (cytosol)
   Genes: (Pseudomonas_E_qingdaonensis_S29_bc29__testmultiplegenomes.RAST.CDS.219 or Pseudomonas_E_qingdaonensis_S29_bc29__testmultiplegenomes.RAST.CDS.3305) or (Pseudomonas_E_qingdaonensis_S29_bc29__testmultiplegenomes.RAST.CDS.500 or Pseudomonas_E_qingdaonensis_S29_bc29__testmultiplegenomes.RAST.CDS.501) or Pseudomonas_E_qingdaonensis_S29_bc29__testmultiplegenomes.RAST.CDS.3501

10. Hydrolysis of Glycyl-L-asparagine
   Glycyl-L-asparagine + Water <-> L-asparagine + Glycine  (cytosol)
   Genes: (Pseudomonas_E_qingdaonensis_S29_bc29__testmultiplegenomes.RAST.CDS.219 or Pseudomonas_E_qingdaonensis_S29_bc29__testmultiplegenomes.RAST.CDS.3305) or (Pseudomonas_E_qingdaonensis_S29_bc29__testmultiplegenomes.RAST.CDS.500 or Pseudomonas_E_qingdaonensis_S29_bc29__testmultiplegenomes.RAST.CDS.501) or Pseudomonas_E_qingdaonensis_S29_bc29__testmultiplegenomes.RAST.CDS.3501

11. Hydrolysis of Glycyl-L-aspartate
   Glycyl-L-aspartate + Water <-> L-aspartate + Glycine  (cytosol)
   Genes: (Pseudomonas_E_qingdaonensis_S29_bc29__testmultiplegenomes.RAST.CDS.3305 or Pseudomonas_E_qingdaonensis_S29_bc29__testmultiplegenomes.RAST.CDS.219) or (Pseudomonas_E_qingdaonensis_S29_bc29__testmultiplegenomes.RAST.CDS.500 or Pseudomonas_E_qingdaonensis_S29_bc29__testmultiplegenomes.RAST.CDS.501) or Pseudomonas_E_qingdaonensis_S29_bc29__testmultiplegenomes.RAST.CDS.3501

12. Hydrolysis of Glycyl-L-glutamine
   Glycyl-L-glutamine + Water <-> L-glutamine + Glycine  (cytosol)
   Genes: (Pseudomonas_E_qingdaonensis_S29_bc29__testmultiplegenomes.RAST.CDS.3305 or Pseudomonas_E_qingdaonensis_S29_bc29__testmultiplegenomes.RAST.CDS.219) or (Pseudomonas_E_qingdaonensis_S29_bc29__testmultiplegenomes.RAST.CDS.501 or Pseudomonas_E_qingdaonensis_S29_bc29__testmultiplegenomes.RAST.CDS.500) or Pseudomonas_E_qingdaonensis_S29_bc29__testmultiplegenomes.RAST.CDS.3501

13. Hydrolysis of Glycyl-L-glutamate
   Glycyl-L-glutamate + Water <-> L-glutamate + Glycine  (cytosol)
   Genes: (Pseudomonas_E_qingdaonensis_S29_bc29__testmultiplegenomes.RAST.CDS.3305 or Pseudomonas_E_qingdaonensis_S29_bc29__testmultiplegenomes.RAST.CDS.219) or (Pseudomonas_E_qingdaonensis_S29_bc29__testmultiplegenomes.RAST.CDS.501 or Pseudomonas_E_qingdaonensis_S29_bc29__testmultiplegenomes.RAST.CDS.500) or Pseudomonas_E_qingdaonensis_S29_bc29__testmultiplegenomes.RAST.CDS.3501

14. Hydrolysis of Glycylleucine, EC 3.4.11.2
   Glycylleucine + Water <-> Glycine + L-leucine  (cytosol)
   Genes: (Pseudomonas_E_qingdaonensis_S29_bc29__testmultiplegenomes.RAST.CDS.3305 or Pseudomonas_E_qingdaonensis_S29_bc29__testmultiplegenomes.RAST.CDS.219) or (Pseudomonas_E_qingdaonensis_S29_bc29__testmultiplegenomes.RAST.CDS.500 or Pseudomonas_E_qingdaonensis_S29_bc29__testmultiplegenomes.RAST.CDS.501) or Pseudomonas_E_qingdaonensis_S29_bc29__testmultiplegenomes.RAST.CDS.3501

15. Hydrolysis of Glycylphenylalanine, EC 3.4.11.2, 3.4.13
   Glycylphenylalanine + Water <-> Glycine + L-phenylalanine  (cytosol)
   Genes: (Pseudomonas_E_qingdaonensis_S29_bc29__testmultiplegenomes.RAST.CDS.3305 or Pseudomonas_E_qingdaonensis_S29_bc29__testmultiplegenomes.RAST.CDS.219) or (Pseudomonas_E_qingdaonensis_S29_bc29__testmultiplegenomes.RAST.CDS.500 or Pseudomonas_E_qingdaonensis_S29_bc29__testmultiplegenomes.RAST.CDS.501) or Pseudomonas_E_qingdaonensis_S29_bc29__testmultiplegenomes.RAST.CDS.3501

16. Hydrolysis of Prolylglycine, EC 3.4.13.18
   Glycylproline + Water <-> Glycine + L-proline  (cytosol)
   Genes: (Pseudomonas_E_qingdaonensis_S29_bc29__testmultiplegenomes.RAST.CDS.219 or Pseudomonas_E_qingdaonensis_S29_bc29__testmultiplegenomes.RAST.CDS.3305) or (Pseudomonas_E_qingdaonensis_S29_bc29__testmultiplegenomes.RAST.CDS.500 or Pseudomonas_E_qingdaonensis_S29_bc29__testmultiplegenomes.RAST.CDS.501) or Pseudomonas_E_qingdaonensis_S29_bc29__testmultiplegenomes.RAST.CDS.3501

17. Hydrolysis of Glycyl-L-tyrosine
   Glycyl-L-tyrosine + Water <-> Glycine + L-tyrosine  (cytosol)
   Genes: (Pseudomonas_E_qingdaonensis_S29_bc29__testmultiplegenomes.RAST.CDS.3305 or Pseudomonas_E_qingdaonensis_S29_bc29__testmultiplegenomes.RAST.CDS.219) or (Pseudomonas_E_qingdaonensis_S29_bc29__testmultiplegenomes.RAST.CDS.500 or Pseudomonas_E_qingdaonensis_S29_bc29__testmultiplegenomes.RAST.CDS.501) or Pseudomonas_E_qingdaonensis_S29_bc29__testmultiplegenomes.RAST.CDS.3501

18. Gly-Cys aminopeptidase
   Gly-Cys + Water -> L-cysteine + Glycine  (cytosol)
   Genes: (Pseudomonas_E_qingdaonensis_S29_bc29__testmultiplegenomes.RAST.CDS.3305 or Pseudomonas_E_qingdaonensis_S29_bc29__testmultiplegenomes.RAST.CDS.219) or (Pseudomonas_E_qingdaonensis_S29_bc29__testmultiplegenomes.RAST.CDS.500 or Pseudomonas_E_qingdaonensis_S29_bc29__testmultiplegenomes.RAST.CDS.501) or Pseudomonas_E_qingdaonensis_S29_bc29__testmultiplegenomes.RAST.CDS.3501

Genes: Pseudomonas_E_qingdaonensis_S29_bc29__testmultiplegenomes.RAST.CDS.219, Pseudomonas_E_qingdaonensis_S29_bc29__testmultiplegenomes.RAST.CDS.3305, Pseudomonas_E_qingdaonensis_S29_bc29__testmultiplegenomes.RAST.CDS.500, Pseudomonas_E_qingdaonensis_S29_bc29__testmultiplegenomes.RAST.CDS.501, Pseudomonas_E_qingdaonensis_S29_bc29__testmultiplegenomes.RAST.CDS.3501

Subsystem: Peptide metabolism